Galactose metabolism in Actinosynnema mirum DSM 43827
Subsystem of KBase model GCF_000023245.1, a genome-scale metabolic model of Actinosynnema mirum DSM 43827. It holds 10 reactions and 13 genes.
The model file names no subsystems; reactions are grouped by the subsystem or pathway that their identifiers have in BiGG, VMH, KEGG or MetaCyc, so a group may be only a fragment of its pathway.

reaction | equation | compartment | EC | gene rule | PMID
rxn02314_c0: ATP:D-tagatose-6-phosphate 1-phosphotransferase | ATP + D-Tagatose 6-phosphate <=> ADP + H+ + D-Tagatose 1,6-biphosphate | cytosol | 2.7.1.11, 2.7.1.144, 2.7.1.56 | AMIR_RS05330 or AMIR_RS06990 | -
rxn00214_c0: UDPglucose 4-epimerase | UDP-glucose <=> UDP-galactose | cytosol | 5.1.3.2 | AMIR_RS14085 and AMIR_RS07450 and AMIR_RS07330 and AMIR_RS08705 and AMIR_RS00810 and AMIR_RS14110 | -
rxn00358_c0: UDP-D-galactopyranose furanomutase | UDP-galactose <=> UDP-D-galacto-1,4-furanose | cytosol | 5.4.99.9 | AMIR_RS00650 | -
rxn00355_c0: UTP:alpha-D-galactose-1-phosphate uridylyltransferase | UTP + D-Galactose 1-phosphate <=> PPi + UDP-galactose | cytosol | 2.7.7.10 | AMIR_RS03105 | -
rxn02596_c0: a-galactosidase (stachyose) | H2O + Stachyose => Galactose + Melitose | cytosol | 3.2.1.22 | AMIR_RS30645 | -
rxn00817_c0: melibiose galactohydrolase | H2O + Melibiose <=> D-Glucose + Galactose | cytosol | 3.2.1.22 | AMIR_RS30645 | -
rxn00808_c0: ATP:D-galactose 1-phosphotransferase | ATP + Galactose <=> ADP + H+ + D-Galactose 1-phosphate | cytosol | 2.7.1.6 | AMIR_RS07335 | -
rxn00818_c0: Raffinose galactohydrolase | H2O + Melitose => Sucrose + Galactose | cytosol | 3.2.1.22 | AMIR_RS30645 | -
rxn00575_c0: sucrose glucohydrolase | H2O + Sucrose => D-Glucose + D-Fructose | cytosol | 3.2.1.10, 3.2.1.20, 3.2.1.48 | AMIR_RS15050 | -
rxn03838_c0: rxn03838 | H2O + Manninotriose => Galactose + Melibiose | cytosol | 3.2.1.22 | AMIR_RS30645 | -